1273103.0 (lanl/friendlyNets): Folate biosynthesis
Organism: Megasphaera sp. NM10
14 reactions and 13 genes.
The model file names no subsystems; reactions are grouped by the subsystem or pathway that their identifiers have in BiGG, VMH, KEGG or MetaCyc, so a group may be only a fragment of its pathway.

- L-Glutamine + Chorismate <=> L-Glutamate + ADC in the cytosol. chorismate:L-glutamine aminotransferase (EC 2.6.1.85), encoded by EPP16202.1 or EPP16201.1.
- ATP + L-Glutamate + Dihydropteroate => ADP + Phosphate + H+ + Dihydrofolate in the cytosol. 7,8-dihydropteroate:L-glutamate ligase (ADP-forming) (EC 6.3.2.12, 6.3.2.17), encoded by (EPP14813.1 or EPP14461.1) and (EPP14813.1 or EPP14461.1).
- ATP + L-Glutamate + Tetrahydrofolate => THF-L-glutamate + ADP + Phosphate + H+ in the cytosol. Tetrahydrofolate:L-glutamate gamma-ligase (ADP-forming) (EC 6.3.2.17), encoded by EPP14813.1 or EPP14461.1.
- ADC => Pyruvate + H+ + ABEE in the cytosol. 4-amino-4-deoxychorismate pyruvate-lyase (EC 4.1.3.38), encoded by EPP16200.1.
- ABEE + 2-Amino-4-hydroxy-6-hydroxymethyl-7-8-dihydropteridinediphosphate => PPi + H+ + Dihydropteroate in the cytosol. 2-amino-4-hydroxy-6-hydroxymethyl-7,8-dihydropteridine-diphosphate:4-aminobenzoate 2-amino-4-hydroxydihydropteridine-6-methenyltransferase (EC 2.5.1.15), encoded by EPP18043.1 or EPP18190.1.
- ABEE + 6-hydroxymethyl dihydropterin <=> H2O + Dihydropteroate in the cytosol. 2-amino-4-hydroxy-6-hydroxymethyl-7,8-dihydropteridine:4-aminobenzoate 2-amino-4-hydroxydihydropteridine-6-methenyltransferase (EC 2.5.1.15), encoded by EPP18043.1 or EPP18190.1.
- H2O + GTP => Formamidopyrimidine nucleoside triphosphate in the cytosol. GTP 8,9-hydrolase (EC 3.5.4.16), encoded by EPP18192.1.
- Formamidopyrimidine nucleoside triphosphate + H2O <=> 2,5-Diaminopyrimidine nucleoside triphosphate + Formate + H+ in the cytosol. formamidopyrimidine nucleoside triphosphate amidohydrolase (EC 3.5.4.16), encoded by EPP18192.1.
- 2,5-Diaminopyrimidine nucleoside triphosphate <=> 2,5-Diamino-6-(5'-triphosphoryl-3',4'-trihydroxy-2'-oxopentyl)- amino-4-oxopyrimidine in the cytosol. 2,5-Diaminopyrimidine nucleoside triphosphate mutase (EC 3.5.4.16), encoded by EPP18192.1 or EPP14571.1.
- 2,5-Diamino-6-(5'-triphosphoryl-3',4'-trihydroxy-2'-oxopentyl)- amino-4-oxopyrimidine => 7,8-Dihydroneopterin 3'-triphosphate + H2O in the cytosol. 2-Amino-4-hydroxy-6-(erythro-1,2,3-trihydroxypropyl) dihydropteridine triphosphate hydrolase (EC 3.5.4.16), encoded by EPP18192.1 or EPP16758.1.
- 3 H2O + 7,8-Dihydroneopterin 3'-triphosphate => 3 Phosphate + 3 H+ + Dihydroneopterin in the cytosol. 2-Amino-4-hydroxy-6-(erythro-1,2,3-trihydroxypropyl) dihydropteridine triphosphate phosphohydrolase (alkaline optimum) (EC 3.1.3.1), encoded by EPP19110.1.
- Dihydroneopterin <=> Glycolaldehyde + 6-hydroxymethyl dihydropterin in the cytosol. 2-amino-4-hydroxy-6-(D-erythro-1,2,3-trihydroxypropyl)-7,8-dihydropteridine glycolaldehyde-lyase (EC 4.1.2.25), encoded by EPP18191.1.
- ATP + 6-hydroxymethyl dihydropterin => AMP + H+ + 2-Amino-4-hydroxy-6-hydroxymethyl-7-8-dihydropteridinediphosphate in the cytosol. ATP:2-amino-4-hydroxy-6-hydroxymethyl-7,8-dihydropteridine 6'-pyrophosphotransferase (EC 2.7.6.3), encoded by EPP18190.1.
- Base Q + 2 NADP <=> 7-Cyano-7-deazaguanine + 2 NADPH + 3 H+ in the cytosol. 7-aminomethyl-7-carbaguanine:NADP+ oxidoreductase (EC 1.7.1.13), encoded by EPP18197.1.